AGORA2 Salmonella enterica subsp enterica serovar Enteritidis str LA5: CoA synthesis
Organism: Salmonella enterica subsp enterica serovar Enteritidis str LA5
12 reactions and 12 genes.

1. ATP:Pantothenate 4-Phosphotransferase, EC 2.7.1.33
   ATP + pantetheine <=> ADP + proton + Pantetheine 4-phosphate  (cytosol)
   Genes: 1147754.3.3400_7.peg
   MetaNetX MNXR5843

2. Phosphopantetheine Adenylyltransferase (Ec 2.7.7.3)
   ATP + proton + Pantetheine 4-phosphate => Dephospho-CoA + Diphosphate  (cytosol)
   Genes: 1147754.3.1367_15.peg
   MetaNetX MNXR4514

3. Dephospho Coenzyme A Kinase, EC 2.7.1.24
   ATP + Dephospho-CoA => ADP + Coenzyme A + proton  (cytosol)
   Genes: 1147754.3.16_12.peg
   Rhea 18248; KEGG R00130; MetaNetX MNXR97762

4. 2 dehydropantoate formaldehyde lyase 3 methyl 2 oxobutanoate forming
   2-Dehydropantoate <=> 3-methyl-2-oxobutanoate + formaldehyde  (cytosol)
   Genes: SELA5_RS10530
   MetaNetX MNXR7147

5. 3-methyl-2-oxobutanoate hydroxymethyltransferase, EC 2.1.2.11
   3-methyl-2-oxobutanoate + Water + 5,10-Methylenetetrahydrofolate => 2-Dehydropantoate + 5,6,7,8-Tetrahydrofolate  (cytosol)
   Genes: 1147754.3.3818.peg
   MetaNetX MNXR3626

6. 2-dehydropantoate 2-reductase, EC 1.1.1.169
   2-Dehydropantoate + proton + Nicotinamide adenine dinucleotide phosphate - reduced => Nicotinamide adenine dinucleotide phosphate + (R)-Pantoate  (cytosol)
   Genes: 1147754.3.1870.peg or 1147754.3.3194.peg

7. pantothenate synthase, EC 6.3.2.1
   beta-alanine + ATP + (R)-Pantoate => AMP + proton + (R)-Pantothenate + Diphosphate  (cytosol)
   Genes: 1147754.3.3819.peg
   MetaNetX MNXR4088

8. Pantothenate Kinase, EC 2.7.1.33
   ATP + (R)-Pantothenate => D-4-Phosphopantothenate + ADP + proton  (cytosol)
   Genes: 1147754.3.3400_7.peg
   Rhea 16376; KEGG R03018; MetaNetX MNXR103050

9. (R)-4-Phosphopantothenate:L-Cysteine Ligase Ec:6.3.2.5
   D-4-Phosphopantothenate + CTP + L-cysteine => N-((R)-4-Phosphopantothenoyl)-L-cysteine + CMP + proton + Diphosphate  (cytosol)
   Genes: 1147754.3.1361.peg or 1147754.3.1362.peg
   MetaNetX MNXR4400

10. Phosphopantothenoylcysteine Decarboxylase, EC 4.1.1.36
   N-((R)-4-Phosphopantothenoyl)-L-cysteine + proton => Carbon dioxide + Pantetheine 4-phosphate  (cytosol)
   Genes: 1147754.3.1361.peg or 1147754.3.1362.peg
   Rhea 16796; KEGG R03269; MetaNetX MNXR103098

11. acyl-carrier protein synthase, EC 2.7.8.7
   apoprotein + Coenzyme A => acyl carrier protein + proton + adenosine 3,5-bismonophosphate(4-)  (cytosol)
   Genes: SELA5_RS09375
   MetaNetX MNXR81542

12. [acyl-carrier-protein] phosphodiesterase, EC 3.1.4.14
   acyl carrier protein + Water => apoprotein + proton + Pantetheine 4-phosphate  (cytosol)
   Genes: SELA5_RS16075
   MetaNetX MNXR81549

Genes: SELA5_RS10530, SELA5_RS09375, SELA5_RS16075, 1147754.3.16_12.peg, 1147754.3.1870.peg, 1147754.3.3194.peg, 1147754.3.3818.peg, 1147754.3.3819.peg, 1147754.3.3400_7.peg, 1147754.3.1361.peg, 1147754.3.1362.peg, 1147754.3.1367_15.peg